O-Glycan degradation in Bacteroides caccae ATCC 43185
Subsystem of Bacteroides caccae ATCC 43185 (hariszaf/metabolic_toy_model), a genome-scale metabolic model of Bacteroides caccae ATCC 43185. It holds 15 reactions.

1. Beta-galactosidase, mucin-type O-glycans, extracellular (GALASE_OGLYCAN1e)
   F1alpha + H2O => Core 6 + D-Galactose  (extracellular)

2. N-acetylglucosaminidase, mucin-type O-glycans, extracellular (GLCNACASE_OGLYCAN1e)
   Core 6 + H2O => Tn antigen + N-acetyl-D-glucosamine  (extracellular)

3. N-acetylgalactosaminidase, mucin-type O-glycans, extracellular (GALNACASE_OGLYCAN1e)
   Tn antigen + H2O => protein-linked serine or threonine residue (O-glycosylation site) + N-acetyl-D-galactosamine  (extracellular)

4. Beta-galactosidase, mucin-type O-glycans, extracellular (GALASE_OGLYCAN3e)
   Core 8 + H2O => Tn antigen + D-Galactose  (extracellular)

5. N-acetylgalactosaminidase, mucin-type O-glycans, extracellular (GALNACASE_OGLYCAN2e)
   Core 5 + H2O => Tn antigen + N-acetyl-D-galactosamine  (extracellular)

6. N-acetylgalactosaminidase, mucin-type O-glycans, extracellular (GALNACASE_OGLYCAN3e)
   Core 7 + H2O => Tn antigen + N-acetyl-D-galactosamine  (extracellular)

7. N-acetylglucosaminidase, mucin-type O-glycans, extracellular (GLCNACASE_OGLYCAN2e)
   GlcNAc-alpha-1,4-Core 2 + H2O => N-acetyl-D-glucosamine + Core 2  (extracellular)

8. N-acetylglucosaminidase, mucin-type O-glycans, extracellular (GLCNACASE_OGLYCAN3e)
   Core 2 + H2O => T antigen (core 1) + N-acetyl-D-glucosamine  (extracellular)

9. Beta-galactosidase, mucin-type O-glycans, extracellular (GALASE_OGLYCAN2e)
   T antigen (core 1) + H2O => Tn antigen + D-Galactose  (extracellular)

10. N-acetylglucosaminidase, mucin-type O-glycans, extracellular (GLCNACASE_OGLYCAN4e)
   GlcNAc-alpha-1,4-Core 1 + H2O => T antigen (core 1) + N-acetyl-D-glucosamine  (extracellular)

11. N-acetylglucosaminidase, mucin-type O-glycans, extracellular (GLCNACASE_OGLYCAN5e)
   Core 4 + H2O => N-acetyl-D-glucosamine + Core 3  (extracellular)

12. N-acetylglucosaminidase, mucin-type O-glycans, extracellular (GLCNACASE_OGLYCAN6e)
   Core 3 + H2O => Tn antigen + N-acetyl-D-glucosamine  (extracellular)

13. Sialidase, mucin-type O-glycans, extracellular (SIAASE_OGLYCAN1e)
   H2O + sialyl-Tn antigen => Tn antigen + N-acetylneuraminate  (extracellular)

14. Sialidase, mucin-type O-glycans, extracellular (SIAASE_OGLYCAN2e)
   disialyl-T antigen + H2O => N-acetylneuraminate + sialyl-T antigen  (extracellular)

15. Sialidase, mucin-type O-glycans, extracellular (SIAASE_OGLYCAN3e)
   H2O + sialyl-T antigen => T antigen (core 1) + N-acetylneuraminate  (extracellular)